Automatically generated from KEGG database (SysBioChalmers/RAVEN): Sesquiterpenoid and triterpenoid biosynthesis
Organism: an organism or community that the file does not name
89 reactions.

- 2 Farnesyldiphosphate <=> PPi + Presqualene diphosphate. farnesyl-diphosphate:farnesyl-diphosphate farnesyltransferase (EC 2.5.1.21, 2.5.1.96, 2.5.1.103), no gene assigned.
- NADPH + H+ + Presqualene diphosphate <=> NADP + PPi + Supraene. presqualene-diphosphate diphosphate-lyase (reducing, squalene-forming) (EC 1.3.1.96, 2.5.1.21), no gene assigned.
- O2 + Supraene + Reduced flavoprotein <=> H2O + Squalene 2,3-oxide + Oxidized flavoprotein. squalene,NADPH-hemoprotein:oxygen oxidoreductase (2,3-epoxidizing) (EC 1.14.14.17), no gene assigned.
- Squalene 2,3-oxide <=> Lupeol. (3S)-2,3-epoxy-2,3-dihydrosqualene mutase (cyclizing, lupeol-forming) (EC 5.4.99.41), no gene assigned.
- Squalene 2,3-oxide <=> beta-Amyrin. (3S)-2,3-epoxy-2,3-dihydrosqualene mutase (cyclizing, beta-amyrin-forming) (EC 5.4.99.39), no gene assigned.
- O2 + Reduced flavoprotein + beta-Amyrin <=> H2O + Oxidized flavoprotein + (3beta)-olean-12-ene-3,24-diol. beta-amyrin,[reduced NADPH---hemoprotein reductase]:oxygen oxidoreductase (24-hydroxylating) (EC 1.14.14.134), no gene assigned.
- 2 O2 + 2 Reduced flavoprotein + 2-[(1R,3E,7E)-4,8-dimethylcyclodeca-3,7-dien-1-yl]prop-2-en-1-ol <=> 3 H2O + 2 Oxidized flavoprotein + 2-[(1R,3E,7E)-4,8-dimethylcyclodeca-3,7-dien-1-yl]prop-2-enoate. germacra-1(10),4,11(13)-trien-12-ol,[reduced NADPH---hemoprotein reductase]:oxygen oxidoreductase (EC 1.14.14.95), no gene assigned.
- O2 + Reduced flavoprotein + (+)-Germacrene A <=> H2O + Oxidized flavoprotein + 2-[(1R,3E,7E)-4,8-dimethylcyclodeca-3,7-dien-1-yl]prop-2-en-1-ol. (+)-germacrene-A,[reduced NADPH---hemoprotein reductase]:oxygen oxidoreductase (12-hydroxylating) (EC 1.14.14.95), no gene assigned.
- O2 + Reduced flavoprotein + 2-[(1R,3E,7E)-4,8-dimethylcyclodeca-3,7-dien-1-yl]prop-2-enoate <=> 2 H2O + Oxidized flavoprotein + Costunolide. germacra-1(10),4,11(13)-trien-12-oate,[reduced NADPH---hemoprotein reductase]:oxygen oxidoreductase (6alpha-hydroxylating) (EC 1.14.14.150), no gene assigned.
- O2 + Reduced flavoprotein + Vetispiradiene <=> H2O + Oxidized flavoprotein + (2R,5S,10R)-6,10-dimethyl-2-(prop-1-en-2-yl)spiro[4.5]dec-6-en-8-ol. (-)-vetispiradiene,[reduced NADPH---hemoprotein reductase]:oxygen 2alpha-oxidoreductase (EC 1.14.14.151), no gene assigned.
- O2 + Reduced flavoprotein + (2R,5S,10R)-6,10-dimethyl-2-(prop-1-en-2-yl)spiro[4.5]dec-6-en-8-ol <=> 2 H2O + Oxidized flavoprotein + Solavetivone. solavetivol,[reduced NADPH---hemoprotein reductase]:oxygen 2alpha-oxidoreductase (EC 1.14.14.151), no gene assigned.
- Squalene 2,3-oxide => alpha-Amyrin. (3S)-2,3-epoxy-2,3-dihydrosqualene mutase (cyclizing, alpha-amyrin-forming) (EC 5.4.99.40), no gene assigned.
- Squalene 2,3-oxide <=> Taraxerol. (S)-2,3-epoxysqualene mutase (cyclizing, taraxerol-forming) (EC 5.4.99.35), no gene assigned.
- Squalene 2,3-oxide <=> (1S,4S)-9beta,10,14-trimethyl-4,9-cyclo-9,10-secocholesta-5,24-dien-1-ol. (S)-2,3-epoxysqualene mutase (cyclizing, cucurbitadienol-forming) (EC 5.4.99.33), no gene assigned.
- Squalene 2,3-oxide => (17Z)-Protosta-17(20),24-dien-3beta-ol. (S)-2,3-epoxysqualene mutase [cyclizing, (17Z)-protosta-17(20),24-dien-3beta-ol-forming] (EC 5.4.99.32), no gene assigned.
- (13R)-malabarica-17,21-diene-3beta,14-diol <=> H2O + Squalene 2,3-oxide. (S)-squalene-2,3-epoxide hydro-lyase (arabidiol forming) (EC 4.2.1.124), no gene assigned.
- (20S)-Dammar-24-ene-3beta,20-diol <=> H2O + Squalene 2,3-oxide. (S)-squalene-2,3-epoxide hydro-lyase (dammarenediol-II forming) (EC 4.2.1.125), no gene assigned.
- Squalene 2,3-oxide <=> (13R,14R,17E)-podioda-8,17,21-trien-3beta-ol. (S)-2,3-epoxysqualene mutase (cyclizing, thalianol-forming) (EC 5.4.99.31), no gene assigned.
- Squalene 2,3-oxide => (3beta)-Olean-18-en-3-ol. (S)-2,3-epoxysqualene mutase (cyclizing, germanicol-forming) (EC 5.4.99.34), no gene assigned.
- Squalene 2,3-oxide => (3S,4aR,6bS,8aR,12aR,12bS,14bS)-4,4,6b,8a,11,11,12b,14b-octamethyl-1,2,3,4,4a,5,6,6b,7,8,8a,9,10,11,12,12a,12b,13,14,14b-icosahydropicen-3-ol. (S)-2,3-epoxysqualene mutase (cyclizing, isomultiflorenol-forming) (EC 5.4.99.36), no gene assigned.
- Squalene 2,3-oxide => (1S,5R)-4,6,6-trimethyl-5-[(3E,7E,11E)-3,8,12,16-tetramethylheptadeca-3,7,11,15-tetraen-1-yl]cyclohex-3-en-1-ol. (3S)-2,3-epoxy-2,3-dihydrosqualene mutase (cyclizing, camelliol-C-forming) (EC 5.4.99.38), no gene assigned.
- H2O + Squalene 2,3-oxide => (3beta)-lupane-3,20-diol. (3S)-2,3-epoxy-2,3-dihydrosqualene hydro-lyase (lupan-3beta,20-diol forming) (EC 4.2.1.128), no gene assigned.
- Squalene 2,3-oxide => 4,4,14alpha-trimethyl-5alpha-cholesta-9(11),24-dien-3beta-ol. (3S)-2,3-epoxy-2,3-dihydrosqualene mutase (cyclizing, parkeol-forming) (EC 5.4.99.47), no gene assigned.
- Squalene 2,3-oxide => (1S,3R)-2,2-dimethyl-4-methylidene-3-{(3E)-3-methyl-6-[(4aR,8aR)-2,4a,7,7-tetramethyl-3,4,4a,5,6,7,8,8a-octahydronaphthalen-1-yl]hex-3-en-1-yl}cyclohexanol. (3S)-2,3-epoxy-2,3-dihydrosqualene mutase (cyclizing, achilleol-B-forming) (EC 5.4.99.48), no gene assigned.
- Squalene 2,3-oxide => (2S,4aR,5S,8aR)-1,1,4a,6-tetramethyl-5-{2-[(4aR,7R,8S,8aR)-2,4a,7,8-tetramethyl-3,4,4a,5,6,7,8,8a-octahydronaphthalen-1-yl]ethyl}-1,2,3,4,4a,5,8,8a-octahydronaphthalen-2-ol. (3S)-2,3-epoxy-2,3-dihydrosqualene mutase (cyclizing, alpha-seco-amyrin-forming) (EC 5.4.99.52), no gene assigned.
- Squalene 2,3-oxide <=> (+)-marneral. (3S)-2,3-epoxy-2,3-dihydrosqualene mutase (cyclizing, marneral-forming) (EC 5.4.99.53), no gene assigned.
- Squalene 2,3-oxide => (2S,4aR,5S,8aR)-1,1,4a,6-tetramethyl-5-{2-[(4aR,8aR)-2,4a,7,7-tetramethyl-3,4,4a,5,6,7,8,8a-octahydronaphthalen-1-yl]ethyl}-1,2,3,4,4a,5,8,8a-octahydronaphthalen-2-ol. (3S)-2,3-epoxy-2,3-dihydrosqualene mutase (cyclizing, beta-seco-amyrin-forming) (EC 5.4.99.54), no gene assigned.
- Squalene 2,3-oxide => (13alpha,14beta,17alpha,20S)-lanosta-7,24-dien-3beta-ol. (3S)-2,3-epoxy-2,3-dihydrosqualene mutase (cyclizing, tirucalla-7,24-dien-3beta-ol-forming) (EC 5.4.99.56), no gene assigned.
- Squalene 2,3-oxide => (2S,4aS,4bR,6aS,8R,10aR,10bS)-1,1,4b,6a,8,10a-hexamethyl-8-(4-methylpent-3-en-1-yl)-1,2,3,4,4a,4b,5,6,6a,7,8,9,10,10a,10b,11-hexadecahydrochrysen-2-ol. (3S)-2,3-epoxy-2,3-dihydrosqualene mutase (cyclizing, baruol-forming) (EC 5.4.99.57), no gene assigned.
- H2O + Supraene <=> Tetrahymanol. squalene hydro-lyase (tetrahymanol forming) (EC 4.2.1.123), no gene assigned.
- Supraene => Diploptene. squalene mutase (cyclizing) (EC 5.4.99.17), no gene assigned.
- H2O + Supraene <=> 22-Hopanol. squalene mutase (cyclizing); (EC 4.2.1.129), no gene assigned.
- Supraene => Dammara-18(28),21-diene. squalene mutase (cyclizing, dammara-20,24-diene-forming) (EC 5.4.99.37), no gene assigned.
- Farnesyldiphosphate <=> PPi + Pentalenene. 2-trans,6-trans-farnesyldiphosphate diphosphate-lyase (cyclizing, pentalenene-forming) (EC 4.2.3.7), no gene assigned.
- 2 O2 + 4 H+ + 4 Reducedferredoxin + Pentalenene <=> 3 H2O + 4 Oxidizedferredoxin + (1R,3aR,5aS,8aR)-1,7,7-trimethyl-1,2,3,3a,5a,6,7,8-octahydrocyclopenta[c]pentalene-4-carbaldehyde. pentalenene,reduced ferredoxin:oxygen 13-oxidoreductase (EC 1.14.15.32), no gene assigned.
- Farnesyldiphosphate => PPi + Trichodiene. trans,trans-farnesyl-diphosphate diphosphate-lyase (cyclizing, trichodiene-forming) (EC 4.2.3.6), no gene assigned.
- Trichodiene => Nivalenol. rxn02657, no gene assigned. Incomplete reaction
- Farnesyldiphosphate <=> PPi + Aristolochene. trans,trans-farnesyl-diphosphate farnesyltransferase (bicyclizing) (EC 4.2.3.9), no gene assigned.
- Aristolochene => PR Toxin. rxn02692, no gene assigned. Incomplete reaction
- Farnesyldiphosphate <=> PPi + (+)-delta-Cadinene. 2-trans,6-trans-farnesyl-diphosphate diphosphate-lyase (cyclizing, (+)-delta-cadinene-forming) (EC 4.2.3.13), no gene assigned.
- 2 (+)-delta-Cadinene <=> Gossypol. rxn12055, no gene assigned. Incomplete reaction
- Farnesyldiphosphate <=> PPi + Vetispiradiene. trans,trans-farnesyl-diphosphate diphosphate-lyase (cyclizing, vetispiradiene-forming) (EC 4.2.3.21), no gene assigned.
- Farnesyldiphosphate <=> PPi + Amorpha-4,11-diene. 2-trans,6-trans-farnesyl-diphosphate diphosphate-lyase (amorpha-4,11-diene-forming) (EC 4.2.3.24), no gene assigned.
- H2O + Farnesyldiphosphate <=> PPi + Germacradienol. 2-trans,6-trans-farnesyl-diphosphate diphosphate-lyase [(1E,4S,5E,7R)-germacra-1(10),5-dien-11-ol-forming] (EC 4.2.3.22), no gene assigned.
- H2O + Germacradienol <=> Acetone + Geosmin. germacradienol geosmin-lyase (acetone forming) (EC 4.1.99.16), no gene assigned.
- Farnesyldiphosphate => PPi + (-)-Germacrene D. 2-trans,6-trans-farnesyl-diphosphate diphosphate-lyase [(-)-germacrene D-forming] (EC 4.2.3.75), no gene assigned.
- Farnesyldiphosphate <=> PPi + (+)-Germacrene A. 2-trans,6-trans-farnesyl-diphosphate diphosphate-lyase (germacrene-A-forming) (EC 4.2.3.23), no gene assigned.
- Farnesyldiphosphate <=> PPi + epi-Isozizaene. (2E,6E)-farnesyl-diphosphate diphosphate-lyase [(+)-epi-isozizaene-forming] (EC 4.2.3.37), no gene assigned.
- O2 + 2 H+ + epi-Isozizaene + 2 C22150 <=> H2O + (5S)-Albaflavenol + 2 C22151. (+)-epi-isozizaene,reduced-ferredoxin:oxygen oxidoreductase (5S-hydroxylating) (EC 1.14.15.39), no gene assigned.
- O2 + 2 H+ + (5S)-Albaflavenol + 2 C22150 <=> 2 H2O + Albaflavenone + 2 C22151. (5S)-albaflavenol,reduced-ferredoxin:oxygen oxidoreductase (EC 1.14.15.39), no gene assigned.
- O2 + 2 H+ + (5R)-Albaflavenol + 2 C22150 <=> 2 H2O + Albaflavenone + 2 C22151. (5R)-albaflavenol,reduced-ferredoxin:oxygen oxidoreductase (EC 1.14.15.39), no gene assigned.
- O2 + 2 H+ + epi-Isozizaene + 2 C22150 <=> H2O + (5R)-Albaflavenol + 2 C22151. (+)-epi-isozizaene,reduced-ferredoxin:oxygen oxidoreductase (5R-hydroxylating) (EC 1.14.15.39), no gene assigned.
- Farnesyldiphosphate <=> PPi + (9E)-bisabola-4,7(11),9-triene. (2E,6E)-farnesyl-diphosphate diphosphate-lyase [(E)-alpha-bisabolene-forming] (EC 4.2.3.38), no gene assigned.
- Farnesyldiphosphate => PPi + Humulene. (2E,6E)-farnesyl-diphosphate diphosphate-lyase (alpha-humulene-forming) (EC 4.2.3.104), no gene assigned.
- H2O + Farnesyldiphosphate <=> PPi + Nerolidol. (2E,6E)-farnesyl-diphosphate diphosphate-lyase [(3S,6E)-nerolidol-forming] (EC 4.2.3.48), no gene assigned.
- Farnesyldiphosphate <=> PPi + gamma-Humulene. (2E,6E)-farnesyl-diphosphate diphosphate-lyase (gamma-humulene-forming) (EC 4.2.3.56), no gene assigned.
- Farnesyldiphosphate <=> PPi + Caryophyllene. (2E,6E)-farnesyl-diphosphate diphosphate-lyase (caryophyllene-forming) (EC 4.2.3.57), no gene assigned.
- Farnesyldiphosphate <=> PPi + Longifolene. (2E,6E)-farnesyl-diphosphate diphosphate-lyase (longifolene-forming) (EC 4.2.3.58), no gene assigned.
- Farnesyldiphosphate => PPi + Germacrene B. (2E,6E)-farnesyl-diphosphate diphosphate-lyase (germacrene-B-forming) (EC 4.2.3.71), no gene assigned.
- Farnesyldiphosphate <=> PPi + beta-Selinene. (2E,6E)-farnesyl-diphosphate diphosphate-lyase (beta-selinene-forming) (EC 4.2.3.66), no gene assigned.
- Farnesyldiphosphate => PPi + (+)-Valencene. trans,trans-farnesyl-diphosphate diphosphate-lyase [cyclizing, (+)-valencene-forming]; (EC 4.2.3.73), no gene assigned.
- Farnesyldiphosphate <=> PPi + beta-Farnesene. (2E,6E)-farnesyl-diphosphate diphosphate-lyase [(E)-beta-farnesene-forming]; (EC 4.2.3.47), no gene assigned.
- Farnesyldiphosphate <=> PPi + alpha-Farnesene. (2E,6E)-farnesyl-diphosphate lyase [(3E,6E)-alpha-farnesene-forming]; (EC 4.2.3.46), no gene assigned.
- H2O + Farnesyldiphosphate => PPi + 2-trans,6-trans-Farnesol. trans,trans-farnesyl-diphosphate diphosphohydrolase; (EC 3.1.7.6), no gene assigned.
- 2-trans,6-trans-Farnesol => 2-cis,6-trans-Farnesol. (2E,6E)-farnesol 2-cis-trans-isomerase (EC 5.2.1.9), no gene assigned.
- NAD + 2-trans,6-trans-Farnesol <=> NADH + H+ + 2-trans,6-trans-Farnesal. (2E,6E)-farnesol:NAD+ 1-oxidoreductase (EC 1.1.1.354), no gene assigned.
- H2O + Farnesyldiphosphate <=> PPi + (-)-epicedrol. (2E,6E)-farnesyl-diphosphate diphosphate-lyase (8-epi-cedrol-forming) (EC 4.2.3.39), no gene assigned.
- Farnesyldiphosphate => PPi + (+)-5-epi-aristolochene. (2E,6E)-farnesyl-diphosphate diphosphate-lyase [(+)-5-epiaristolochene-forming] (EC 4.2.3.61), no gene assigned.
- 2 O2 + 2 Reduced flavoprotein + (+)-5-epi-aristolochene => 2 H2O + 2 Oxidized flavoprotein + Capsidiol. 5-epiaristolochene,[reduced NADPH---hemoprotein reductase]:oxygen oxidoreductase (1- and 3-hydroxylating) (EC 1.14.14.149), no gene assigned.
- (2Z,6Z)-3,7,11-trimethyldodeca-2,6,10-trien-1-yl diphosphate => PPi + (+)-alpha-Santalene. (2Z,6Z)-farnesyl diphosphate lyase (cyclizing;(+)-alpha-santalene-forming) (EC 4.2.3.50), no gene assigned.
- Farnesyldiphosphate => PPi + (+)-alpha-Barbatene. (2E,6E)-farnesyl-diphosphate diphosphate-lyase [(+)-alpha-barbatene-forming] (EC 4.2.3.69), no gene assigned.
- Farnesyldiphosphate => PPi + (+)-delta-Selinene. (2E,6E)-farnesyl-diphosphate diphosphate-lyase [(+)-delta-selinene-forming] (EC 4.2.3.76), no gene assigned.
- H2O + Farnesyldiphosphate => PPi + (3R)-(E)-nerolidol. (2E,6E)-farnesyl-diphosphate diphosphate-lyase [(3R,6E)-nerolidol-forming] (EC 4.2.3.49), no gene assigned.
- Farnesyldiphosphate => PPi + (1E)-bisabola-1(10),4,7(11)-triene. (2E,6E)-farnesyl-diphosphate diphosphate-lyase [(E)-gamma-bisabolene-forming] (EC 4.2.3.59), no gene assigned.
- Farnesyldiphosphate => PPi + gamma-Bisabolene. (2E,6E)-farnesyl-diphosphate diphosphate-lyase [(Z)-gamma-bisabolene-forming] (EC 4.2.3.40), no gene assigned.
- Farnesyldiphosphate => PPi + beta-Bisabolene. (2E,6E)-farnesyl-diphosphate diphosphate-lyase [(S)-beta-bisabolene-forming] (EC 4.2.3.55), no gene assigned.
- beta-Bisabolene => (-)-beta-macrocarpene. (S)-beta-macrocarpene lyase (decyclizing) (EC 5.5.1.17), no gene assigned.
- Farnesyldiphosphate => PPi + (1E,3E,7E)-4-isopropyl-1,7-dimethylcyclodeca-1,3,7-triene. (2E,6E)-farnesyl-diphosphate diphosphate-lyase (germacrene-C-forming) (EC 4.2.3.60), no gene assigned.
- Farnesyldiphosphate => PPi + (1R,4R,4aS)-4,7-dimethyl-1-(propan-2-yl)-1,2,3,4,4a,5-hexahydronaphthalene. (2E,6E)-farnesyl-diphosphate diphosphate-lyase (cis-muuroladiene-forming) (EC 4.2.3.67), no gene assigned.
- H2O + Farnesyldiphosphate => PPi + Patchoulol. (2E,6E)-farnesyl-diphosphate diphosphate-lyase (patchoulol-forming) (EC 4.2.3.70), no gene assigned.
- Farnesyldiphosphate => PPi + (-)-7-epi-alpha-Selinene. (2E,6E)-farnesyl-diphosphate diphosphate-lyase (7-epi-alpha-selinene-forming) (EC 4.2.3.86), no gene assigned.
- Farnesyldiphosphate => PPi + (+)-(E)-beta-caryophyllene. (2E,6E)-farnesyl-diphosphate diphosphate-lyase [cyclizing, (+)-beta-caryophyllene-forming] (EC 4.2.3.89), no gene assigned.
- H2O + (+)-(E)-beta-caryophyllene => (+)-Caryolan-1-ol. (+)-beta-caryophyllene hydrolase [cyclizing, (+)-caryolan-1-ol-forming] (EC 4.2.1.138), no gene assigned.
- Farnesyldiphosphate => PPi + (2R,4aR,8aS)-1,2,3,4,4a,5,6,8a-Octahydro-4a,8-dimethyl-2-(1-methylethenyl)naphthalene. (2E,6E)-farnesyl-diphosphate diphosphate-lyase (cyclizing, 5-epi-alpha-selinene-forming) (EC 4.2.3.90), no gene assigned.
- H2O + Farnesyldiphosphate => PPi + (1aR,3aS,4S,7R,7aS,7bR)-1,1,3a,7-tetramethyldecahydro-1H-cyclopropa[a]naphthalen-4-ol. (2E,6E)-farnesyl-diphosphate diphosphate-lyase (cyclizing, avermitilol-forming) (EC 4.2.3.96), no gene assigned.
- Farnesyldiphosphate => PPi + (1R,4E,9R)-4,11,11-trimethyl-8-methylidenebicyclo[7.2.0]undec-4-ene. (2E,6E)-farnesyl-diphosphate diphosphate-lyase (cyclizing, (E)-2-epi-beta-caryophyllene-forming) (EC 4.2.3.137), no gene assigned.
- H2O + Farnesyldiphosphate => PPi + (+)-epi-alpha-Bisabolol. (2E,6E)-farnesyl-diphosphate diphosphate-lyase (cyclizing, (+)-epi-alpha-bisabolol-forming) (EC 4.2.3.138), no gene assigned.
- Farnesyldiphosphate => PPi + (+)-beta-Chamigrene. (2E,6E)-farnesyl diphosphate lyase (cyclizing, (+)-beta-chamigrene-forming) (EC 4.2.3.78), no gene assigned.
- Farnesyldiphosphate => PPi + (+)-Thujopsene. (2E,6E)-farnesyl diphosphate lyase (cyclizing, (+)-thujopsene-forming) (EC 4.2.3.79), no gene assigned.